MEint3163_SEED_model (celawson87/reverseEcology), a genome-scale metabolic model of an organism or community that the file does not name: subsystems with one or two reactions
The model file names no subsystems; reactions are grouped by the subsystem or pathway that their identifiers have in BiGG, VMH, KEGG or MetaCyc, so a group may be only a fragment of its pathway.

Thiamine metabolism
1. 1-Deoxy-D-xylulose-5-phosphate pyruvate-lyase (carboxylating) (rxn03909_c0), EC 2.2.1.7
   Glyceraldehyde3-phosphate + H+ + Pyruvate → 1-deoxy-D-xylulose5-phosphate + CO2  (cytosol_0)
   Genes: kb|g.261651.CDS.304

D-Glutamine and D-glutamate metabolism
1. L-Glutamate racemase (rxn00193_c0), EC 5.1.1.3
   L-Glutamate ⇌ D-Glutamate  (cytosol_0)
   Genes: kb|g.261651.CDS.74
2. UDP-N-acetylmuramoyl-L-alanine:D-glutamate ligase(ADP-forming) (rxn02008_c0), EC 6.3.2.9
   UDP-N-acetylmuramoyl-L-alanine + D-Glutamate + ATP → H+ + Phosphate + UDP-N-acetylmuramoyl-L-alanyl-D-glutamate + ADP  (cytosol_0)
   Genes: kb|g.261651.CDS.1463

Methane metabolism
1. D-Fructose-1,6-bisphosphate D-glyceraldehyde-3-phosphate-lyase (rxn00786_c0), EC 4.1.2.13
   D-fructose-1,6-bisphosphate ⇌ Glyceraldehyde3-phosphate + Glycerone-phosphate  (cytosol_0)
   Genes: kb|g.261651.CDS.1415
2. 5,10-Methylenetetrahydromethanopterin:coenzyme-F420 oxidoreductase (rxn03085_c0), EC 1.5.99.11
   5,10-Methylenetetrahydromethanopterin + Reduced coenzyme F420 ⇌ 5-Methyl-H4MPT + Coenzyme F420  (cytosol_0)
   Genes: kb|g.261651.CDS.1020 or kb|g.261651.CDS.26

Aminobenzoate degradation
1. 4-Nitrophenyl phosphate phosphohydrolase (rxn02166_c0), EC 3.1.3.41
   4-Nitrophenyl phosphate + H2O → PNP + H+ + Phosphate  (cytosol_0)
   Genes: kb|g.261651.CDS.1525

Phenylalanine metabolism
1. (S)-3-hydroxyacyl-CoA:NAD+ oxidoreductase (rxn04750_c0), EC 1.1.1.35
   NAD + (3S)-3-Hydroxyadipyl-CoA ⇌ H+ + NADH + 3-Oxoadipyl-CoA  (cytosol_0)
   Genes: unknown gene and kb|g.261651.CDS.500

Selenocompound metabolism
1. ATP:selenide, water phosphotransferase (rxn02569_c0), EC 2.7.9.3
   ATP + H2O + Selenide ⇌ 2 H+ + AMP + Phosphate + Selenophosphate  (cytosol_0)
   Genes: kb|g.261651.CDS.1000

Propanoate metabolism
1. Glycerone-phosphate phospho-lyase (rxn00748_c0), EC 4.2.3.3
   Glycerone-phosphate → H+ + Phosphate + 2-Oxopropanal  (cytosol_0)
   Genes: kb|g.261651.CDS.860
2. Propanoate:CoA ligase (ADP-forming) (rxn00669_c0), EC 6.2.1.13
   ATP + Propionate + CoA ⇌ Propionyl-CoA + Phosphate + ADP  (cytosol_0)
   Genes: unknown gene and (kb|g.261651.CDS.868 or kb|g.261651.CDS.483)

D-Alanine metabolism
1. L-Alanine racemase (rxn00283_c0), EC 5.1.1.1
   L-Alanine ⇌ D-Alanine  (cytosol_0)
   Genes: kb|g.261651.CDS.1686
2. D-AlanineD-Alanine ligase (ADP-forming) (rxn00851_c0), EC 6.3.2.4
   ATP + 2 D-Alanine → H+ + Phosphate + Ala-Ala + ADP  (cytosol_0)
   Genes: kb|g.261651.CDS.1441

Inositol phosphate metabolism
1. myo-Inositol 4-phosphate phosphahydrolase (rxn00882_c0), EC 3.1.3.25
   H2O + Inositol 4-phosphate → L-Inositol + H+ + Phosphate  (cytosol_0)
   Genes: kb|g.261651.CDS.1614
2. myo-Inositol 1-phosphate phosphahydrolase (rxn00881_c0), EC 3.1.3.25
   Inositol 1-phosphate + H2O → L-Inositol + H+ + Phosphate  (cytosol_0)
   Genes: kb|g.261651.CDS.1614

beta-Alanine metabolism
1. Pantoate beta alanine ligase AMP forming (rxn01791_c0), EC 6.3.2.1
   beta-Alanine + ATP + Pantoate → AMP + PAN + PPi  (cytosol_0)
   Genes: kb|g.261651.CDS.1600
2. 3-Oxopropanoate:NAD+ oxidoreductase (decarboxylating, (rxn00501_c0), EC 1.2.1.18
   NAD + CoA + 3-Oxopropanoate ⇌ CO2 + NADH + Acetyl-CoA  (cytosol_0)
   Genes: kb|g.261651.CDS.208

Taurine and hypotaurine metabolism
1. Taurine, 2-oxoglutarate:O2 oxidoreductase (sulfite-forming) (rxn03630_c0), EC 1.14.11.17
   Taurine + 2-Oxoglutarate + O2 → Succinate + CO2 + Aminoacetaldehyde + Sulfite  (cytosol_0)
   Genes: kb|g.261651.CDS.197

Glycerolipid metabolism
1. Glycerol:NAD+ oxidoreductase (rxn00763_c0), EC 1.1.1.1
   NAD + Glycerol ⇌ H+ + NADH + D-Glyceraldehyde  (cytosol_0)
   Genes: kb|g.261651.CDS.115 or kb|g.261651.CDS.1210
2. ATP:glycerol 3-phosphotransferase (rxn00615_c0), EC 2.7.1.30
   ATP + Glycerol ⇌ Glycerol-3-phosphate + ADP  (cytosol_0)
   Genes: kb|g.261651.CDS.543 or kb|g.261651.CDS.560

Butanoate metabolism
1. Acetoacetate:CoA ligase (AMP-forming) (rxn00988_c0), EC 6.2.1.16
   H+ + ATP + Acetoacetate + CoA → AMP + PPi + Acetoacetyl-CoA  (cytosol_0)
   Genes: kb|g.261651.CDS.775

Glutathione metabolism
1. membrane alanyl aminopeptidase (rxn00650_c0), EC 3.4.13.3
   H2O + Cys-Gly ⇌ L-Cysteine + Glycine  (cytosol_0)
   Genes: kb|g.261651.CDS.954 or kb|g.261651.CDS.187 or kb|g.261651.CDS.839 or kb|g.261651.CDS.35

superpathway of phospholipid biosynthesis I (bacteria)
1. stearoyl-glycerol-3-phosphate O-acyltransferase (rxn10204_c0), EC 2.3.1.15
   Glycerol-3-phosphate + strcoa → 1-octadecanoyl-sn-glycerol 3-phosphate + CoA  (cytosol_0)
   Genes: (kb|g.261651.CDS.220 or kb|g.261651.CDS.1215) and kb|g.261651.CDS.282

Carbon fixation in photosynthetic organisms
1. D-Fructose 6-phosphate:D-glyceraldehyde-3-phosphate glycolaldehyde (rxn00785_c0), EC 2.2.1.1
   Glyceraldehyde3-phosphate + D-fructose-6-phosphate ⇌ D-Erythrose4-phosphate + D-Xylulose5-phosphate  (cytosol_0)
   Genes: kb|g.261651.CDS.1739
2. Sedoheptulose 1,7-bisphosphate D-glyceraldehyde-3-phosphate-lyase (rxn01334_c0), EC 4.1.2.13
   Sedoheptulose 1,7-bisphosphate ⇌ D-Erythrose4-phosphate + Glycerone-phosphate  (cytosol_0)
   Genes: kb|g.261651.CDS.1415

Sulfur metabolism
1. adenosine 3',5'-bisphosphate,sulfite:oxidized-thioredoxin oxidoreductase (rxn05239_c0), EC 1.8.4.8
   3-phosphoadenylylsulfate + trdrd → trdox + Adenosine 3-5-bisphosphate + Sulfite  (cytosol_0)
   Genes: kb|g.261651.CDS.1377 and kb|g.261651.CDS.1377

ATP biosynthesis
1. ATP synthase (four protons for one ATP) (rxn10042_c0), EC 3.6.3.14
   4 H+ [extracellular_0] + Phosphate [cytosol_0] + ADP [cytosol_0] ⇌ ATP [cytosol_0] + 3 H+ [cytosol_0] + H2O [cytosol_0]
   Genes: unknown genes and kb|g.261651.CDS.1630 and unknown gene and kb|g.261651.CDS.1627 and kb|g.261651.CDS.1628 and kb|g.261651.CDS.1629 and unknown gene and kb|g.261651.CDS.1626

Butirosin and neomycin biosynthesis
1. FMNH2:NADP+ oxidoreductase (rxn03975_c0), EC 1.5.1.29
   H+ + FMN + NADPH → NADP + FMNH2  (cytosol_0)
   Genes: kb|g.261651.CDS.1185

Nitrogen metabolism
1. Carbonic acid hydro-lyase (rxn00102_c0), EC 4.2.1.1
   H+ + H2CO3 ⇌ H2O + CO2  (cytosol_0)
   Genes: kb|g.261651.CDS.1783 or kb|g.261651.CDS.80
2. carbamate hydro-lyase (rxn05064_c0), EC 4.2.1.104
   2 H+ + Carbamate ⇌ NH3 + CO2  (cytosol_0)
   Genes: unknown gene

superpathway of histidine, purine, and pyrimidine biosynthesis
1. dihydoorotic acid dehydrogenase (quinone8) (rxn08335_c0), EC 1.3.3.1
   Ubiquinone-8 + S-Dihydroorotate → Ubiquinol-8 + Orotate  (cytosol_0)
   Genes: unknown gene and kb|g.261651.CDS.946

Synthesis and degradation of ketone bodies
1. (S)-3-Hydroxy-3-methylglutaryl-CoA acetoacetyl-CoA-lyase (rxn01454_c0), EC 2.3.3.10
   H2O + Acetoacetyl-CoA + Acetyl-CoA → H+ + CoA + HMG-CoA  (cytosol_0)
   Genes: kb|g.261651.CDS.1223

Benzoate degradation
1. (S)-3-Hydroxybutanoyl-CoA:NADP+ oxidoreductase (rxn01452_c0), EC 1.1.1.157
   (S)-3-Hydroxybutyryl-CoA + NADP ⇌ H+ + Acetoacetyl-CoA + NADPH  (cytosol_0)
   Genes: kb|g.261651.CDS.500
2. 4-Carboxymethylbut-3-en-4-olide enol-lactonohydrolase (rxn02144_c0), EC 3.1.1.24
   3-oxoadipate-enol-lactone + H2O → 3-Oxoadipate + H+  (cytosol_0)
   Genes: kb|g.261651.CDS.4

Biotin metabolism
1. S-Adenosyl-L-methionine:8-amino-7-oxononanoate aminotransferase (rxn02312_c0), EC 2.6.1.62
   S-Adenosyl-L-methionine + 8-Amino-7-oxononanoate ⇌ S-Adenosyl-4-methylthio-2-oxobutanoate + 7-8-Diaminononanoate  (cytosol_0)
   Genes: kb|g.261651.CDS.1261

Tryptophan metabolism
1. 3-Hydroxy-L-kynurenine hydrolase (rxn01930_c0), EC 3.7.1.3
   H2O + 3-Hydroxy-L-kynurenine → H+ + 3-Hydroxyanthranilate + L-Alanine  (cytosol_0)
   Genes: kb|g.261651.CDS.298

aerobic respiration I (cytochrome c)
1. succinate dehydrogenase (irreversible) (rxn09272_c0), EC 1.3.99.1
   Succinate + Ubiquinone-8 ⇌ Ubiquinol-8 + Fumarate  (cytosol_0)
   Genes: (kb|g.261651.CDS.761 and kb|g.261651.CDS.760) or unknown genes and kb|g.261651.CDS.628) or kb|g.261651.CDS.760

enterobacterial common antigen biosynthesis
1. UDP-N-acetylglucosamine:undecaprenylphosphate N-acetylglucosamine -1-phosphate transferase (rxn08040_c0), EC 2.7.8.33
   UDP-N-acetylglucosamine + Undecaprenylphosphate ⇌ UMP + Undecaprenyl diphospho N-acetyl-glucosamine  (cytosol_0)
   Genes: kb|g.261651.CDS.1637

rubber biosynthesis
1. Farnesyl diphosphate:Isopentenyl diphosphate farnesyl transferase (rxn03843_c0), EC 2.5.1.-
   Isopentenyldiphosphate + Farnesyldiphosphate → PPi + trans,trans,cis-Geranylgeranyl diphosphate  (cytosol_0)
   Genes: kb|g.261651.CDS.1538

Fructose and mannose metabolism
1. D-Mannose 6-phosphate 1,6-phosphomutase (rxn01329_c0), EC 5.4.2.8
   D-mannose-6-phosphate ⇌ D-Mannose1-phosphate  (cytosol_0)
   Genes: kb|g.261651.CDS.382

Carbon fixation pathways in prokaryotes
1. Succinate:(acceptor) oxidoreductase (rxn00288_c0), EC 1.3.99.1
   FADH2 + Fumarate → Succinate + FAD  (cytosol_0)
   Genes: (kb|g.261651.CDS.761 and unknown gene and kb|g.261651.CDS.760) or kb|g.261651.CDS.628

(aminomethyl)phosphonate degradation
1. Pyrophosphate phosphohydrolase (rxn00001_c0), EC 3.6.1.1
   H2O + PPi → 2 H+ + 2 Phosphate  (cytosol_0)
   Genes: kb|g.261651.CDS.1306

acetoin degradation
1. Acetoin dehydrogenase (rxn09953_c0), EC 2.3.1.190
   NAD + CoA + ACTN ⇌ H+ + NADH + Acetaldehyde + Acetyl-CoA  (cytosol_0)
   Genes: unknown genes and (kb|g.261651.CDS.250 or kb|g.261651.CDS.1364) and kb|g.261651.CDS.249

aminopropanol phosphate biosynthesis II
1. L-2-amino-3-oxobutanoate decarboxylation (spontaneous) (rxn02666_c0)
   L-2-Amino-acetoacetate + H+ → Aminoacetone + CO2  (cytosol_0)
   Genes: unknown gene

Tropane, piperidine and pyridine alkaloid biosynthesis
1. 2-Aminoadipate 6-semialdehyde (rxn01664_c0), EC 1.4.1.18
   2-Aminoadipate 6-semialdehyde → delta1-Piperideine-6-L-carboxylate + H+ + H2O  (cytosol_0)
   Genes: unknown gene